Valine, leucine, and isoleucine metabolism in an organism or community that the file does not name
Subsystem of SRR9205603.asm1 (Gibbons-Lab/2021_microbiome_course_data), a genome-scale metabolic model of an organism or community that the file does not name. It holds 22 reactions and 23 genes.
The model file names no subsystems; reactions are grouped by the subsystem or pathway that their identifiers have in BiGG, VMH, KEGG or MetaCyc, so a group may be only a fragment of its pathway.

1. L 3 aminoisobutyrate transaminase
   L-Alanine + (S)-Methylmalonate semialdehyde <=> L-3-Amino-isobutanoate + Pyruvate  (cytosol)
   Genes: k141_126_52

2. 2-aceto-2-hydroxybutanoate synthase, EC 2.2.1.6
   2-Oxobutanoate + H+ + Pyruvate => (S)-2-Aceto-2-hydroxybutanoate + CO2  (cytosol)
   Genes: k141_105_24 or k141_146_16 or k141_9_35 or (k141_146_16 and k141_149_15) or (k141_149_15 and k141_9_35)
   Rhea 27654, 27655; KEGG R08648; MetaNetX MNXR95260

3. Ketol-acid reductoisomerase (2-Acetolactate), EC 1.1.1.86
   (S)-2-Aceto-2-hydroxybutanoate + H+ + Nicotinamide adenine dinucleotide phosphate - reduced <=> (R)-2,3-Dihydroxy-3-methylpentanoate + Nicotinamide adenine dinucleotide phosphate  (cytosol)
   Genes: k141_146_13
   Rhea 13493, 13494; MetaNetX MNXR100902

4. Dihydroxy-acid dehydratase (2,3-dihydroxy-3-methylpentanoate), EC 4.2.1.9
   (R)-2,3-Dihydroxy-3-methylpentanoate => (S)-3-Methyl-2-oxopentanoate + H2O  (cytosol)
   Genes: k141_146_17
   Rhea 27694, 27695; KEGG R05070; MetaNetX MNXR97359

5. Isoleucine transaminase, EC 2.6.1.42
   2-Oxoglutarate + L-Isoleucine <=> (S)-3-Methyl-2-oxopentanoate + L-Glutamate  (cytosol)
   Genes: k141_64_24
   Rhea 24801, 24802; KEGG R02199; MetaNetX MNXR96228

6. Leucine transaminase, EC 2.6.1.42, 2.6.1.6, 2.6.1.67
   2-Oxoglutarate + L-Leucine <=> 4-Methyl-2-oxopentanoate + L-Glutamate  (cytosol)
   Genes: k141_64_24
   Rhea 18321, 18322; KEGG R01090; MetaNetX MNXR96229

7. Leucine transaminase (irreversible), EC 2.6.1.42, 2.6.1.6, 2.6.1.67
   4-Methyl-2-oxopentanoate + L-Glutamate => 2-Oxoglutarate + L-Leucine  (cytosol)
   Genes: k141_150_11
   Rhea 18321, 18322; KEGG R01090; MetaNetX MNXR96229

8. Valine transaminase, EC 2.6.1.42, 2.6.1.6
   2-Oxoglutarate + L-Valine <=> 3-Methyl-2-oxobutanoate + L-Glutamate  (cytosol)
   Genes: k141_54_3 or k141_64_24
   Rhea 24813, 24814; KEGG R01214; MetaNetX MNXR96230

9. 2-isopropylmalate synthase, EC 2.3.3.13
   3-Methyl-2-oxobutanoate + Acetyl-CoA + H2O => 3-Carboxy-3-hydroxy-4-methylpentanoate + Coenzyme A + H+  (cytosol)
   Genes: k141_9_2 or k141_9_5
   Rhea 21524, 21525; KEGG R01213; MetaNetX MNXR100879

10. 2-isopropylmalate hydratase, EC 4.2.1.33
   2-Isopropylmaleate + H2O <=> 3-Carboxy-3-hydroxy-4-methylpentanoate  (cytosol)
   Genes: k141_9_3 or k141_9_4 or (k141_9_3 and k141_9_4)
   Rhea 16293, 16294; KEGG R03968; MetaNetX MNXR100826

11. Valine-pyruvate aminotransferase, EC 2.6.1.66
   3-Methyl-2-oxobutanoate + L-Alanine <=> Pyruvate + L-Valine  (cytosol)
   Genes: k141_111_87 or k141_86_173
   Rhea 22912, 22913; KEGG R01215; MetaNetX MNXR105217

12. Acetolactate synthase, EC 2.2.1.6
   H+ + 2 Pyruvate => (S)-2-Acetolactate + CO2  (cytosol)
   Genes: k141_105_24 or k141_146_16 or k141_9_35 or (k141_146_16 and k141_149_15) or (k141_149_15 and k141_9_35)
   Rhea 25249, 25250; KEGG R00226; MetaNetX MNXR95271

13. Ketol-acid reductoisomerase (2,3-dihydroxy-3-methylbutanoate), EC 1.1.1.383, 1.1.1.86
   (R)-2,3-Dihydroxy-3-methylbutanoate + Nicotinamide adenine dinucleotide phosphate <=> (S)-2-Acetolactate + H+ + Nicotinamide adenine dinucleotide phosphate - reduced  (cytosol)
   Genes: k141_146_13
   Rhea 22068, 22069; KEGG R04439; MetaNetX MNXR97523

14. Dihydroxy-acid dehydratase (2,3-dihydroxy-3-methylbutanoate), EC 4.2.1.9
   (R)-2,3-Dihydroxy-3-methylbutanoate => 3-Methyl-2-oxobutanoate + H2O  (cytosol)
   Genes: k141_146_17
   Rhea 24809, 24810; KEGG R04441; MetaNetX MNXR97358

15. IBHH
   2 methylbutyraldehyde + Nicotinamide adenine dinucleotide - reduced <=> H+ + Isobutanol + Nicotinamide adenine dinucleotide  (cytosol)
   Genes: k141_111_206

16. 3-isopropylmalate dehydrogenase, EC 1.1.1.85
   3-Carboxy-2-hydroxy-4-methylpentanoate + Nicotinamide adenine dinucleotide => 3-Carboxy-4-methyl-2-oxopentanoate + H+ + Nicotinamide adenine dinucleotide - reduced  (cytosol)
   Genes: k141_146_9 or k141_9_6
   Rhea 10892, 10893; KEGG R04426; MetaNetX MNXR100878

17. 2-Oxo-4-methyl-3-carboxypentanoate decarboxylation, EC 1.1.1.85
   3-Carboxy-4-methyl-2-oxopentanoate + H+ => 4-Methyl-2-oxopentanoate + CO2  (cytosol)
   Genes: k141_146_9 or k141_9_6 (can also be spontaneous)
   Rhea 25078, 25079; KEGG R01652; MetaNetX MNXR102180

18. 3-isopropylmalate dehydratase, EC 4.2.1.33
   3-Carboxy-2-hydroxy-4-methylpentanoate <=> 2-Isopropylmaleate + H2O  (cytosol)
   Genes: k141_9_3 or k141_9_4 or (k141_9_3 and k141_9_4)
   Rhea 10676, 10677; KEGG R04001; MetaNetX MNXR100827

19. Isovaleryl CoA synthetase
   3-Methylbutanoic acid + ATP + Coenzyme A => AMP + Isovaleryl-CoA + Diphosphate  (cytosol)
   Genes: k141_109_21

20. MB2CFO
   Flavin adenine dinucleotide oxidized + 2-methylbutanoyl-CoA => Trans-2-Methylbut-2-enoyl-CoA + Flavin adenine dinucleotide reduced + 4 H+  (cytosol)
   Genes: k141_88_46

21. L-threonine deaminase, EC 4.3.1.19
   L-Threonine => 2-Oxobutanoate + Ammonium  (cytosol)
   Genes: k141_146_16 or k141_39_49 or k141_95_29
   Rhea 22108, 22109; KEGG R00996; MetaNetX MNXR104714

22. Isoleucine biosynthesi step i
   2-Oxobutanoate + Hydroxy ethyl Thiamin diphosphate => (S)-2-Aceto-2-hydroxybutanoate + Thiamine diphosphate  (cytosol)
   Genes: k141_146_16
   MetaNetX MNXR105294

Genes: k141_126_52, k141_105_24, k141_146_16, k141_9_35, k141_149_15, k141_146_17, k141_111_206, k141_64_24, k141_146_9, k141_9_6, k141_9_3, k141_9_4, k141_9_2, k141_9_5, k141_109_21, k141_146_13, k141_150_11, k141_88_46, k141_39_49, k141_95_29, k141_54_3, k141_111_87, k141_86_173